Cardiolipin Biosynthesis CL(12:0/i-13:0/i-13:0/20:0) (SMP0267749)

Organism: Mus musculus
Category: Metabolite Pathway / Metabolic

Description:
Cardiolipin (CL) is an important component of the inner mitochondrial membrane where it constitutes about 20% of the total lipid composition. It is essential for the optimal function of numerous enzymes that are involved in mitochondrial energy metabolism (Wikipedia). Cardiolipin biosynthesis occurs mainly in the mitochondria, but there also exists an alternative synthesis route for CDP-diacylglycerol that takes place in the endoplasmic reticulum. This second route may supplement this pathway. All membrane-localized enzymes are coloured dark green in the image. First, dihydroxyacetone phosphate (or glycerone phosphate) from glycolysis is used by the cytosolic enzyme glycerol-3-phosphate dehydrogenase [NAD(+)] to synthesize sn-glycerol 3-phosphate. Second, the mitochondrial outer membrane enzyme glycerol-3-phosphate acyltransferase esterifies an acyl-group to the sn-1 position of sn-glycerol 3-phosphate to form 1-acyl-sn-glycerol 3-phosphate (lysophosphatidic acid or LPA). Third, the enzyme 1-acyl-sn-glycerol-3-phosphate acyltransferase converts LPA into phosphatidic acid (PA or 1,2-diacyl-sn-glycerol 3-phosphate) by esterifying an acyl-group to the sn-2 position of the glycerol backbone. PA is then transferred to the inner mitochondrial membrane to continue cardiolipin synthesis. Fourth, magnesium-dependent phosphatidate cytidylyltransferase catalyzes the conversion of PA into CDP-diacylglycerol. Fifth, CDP-diacylglycerol--glycerol-3-phosphate 3-phosphatidyltransferase synthesizes phosphatidylglycerophosphate (PGP). Sixth, phosphatidylglycerophosphatase and protein-tyrosine phosphatase dephosphorylates PGP to form phosphatidylglycerol (PG). Last, cardiolipin synthase catalyzes the synthesis of cardiolipin by transferring a phosphatidyl group from a second CDP-diacylglycerol to PG. It requires a divalent metal cation cofactor.

Reactions among these elements:
1. Dihydroxyacetone phosphate + NADH => Glycerol 3-phosphate + NAD; catalyst: Glycerol-3-phosphate dehydrogenase [NAD(+)], cytoplasmic (Gpd1)
2. Lauroyl-CoA + Glycerol 3-phosphate => Coenzyme A + LysoPA(12:0/0:0); catalyst: Glycerol-3-phosphate acyltransferase (Gpam), glycerol-3-phosphate acyltransferase

Proteins:
Glycerol-3-phosphate dehydrogenase [NAD(+)], cytoplasmic (Gpd1, P13707); Glycerol-3-phosphate dehydrogenase [NAD(+)], cytoplasmic (Gpd1, Q5DTS5); 1-Acyl-sn-glycerol-3-phosphate acyltransferase epsilon (Agpat5, Q9D1E8); 1-acyl-sn-glycerol-3-phosphate acyltransferase epsilon (Agpat5, Q8CGN6); Phosphatidate cytidylyltransferase 2 (Cds2, Q99L43); Phosphatidate cytidylyltransferase 2 (Cds2, Q6NSU1); CDP-diacylglycerol--glycerol-3-phosphate 3-phosphatidyltransferase, mitochondrial (Pgs1, Q8BHF7); CDP-diacylglycerol--glycerol-3-phosphate 3-phosphatidyltransferase, mitochondrial (Pgs1, Q8R4R7); Phosphatidylglycerophosphatase and protein-tyrosine phosphatase 1 (Ptpmt1, Q66GT5); Phosphatidylglycerophosphatase and protein-tyrosine phosphatase 1 (Ptpmt1, Q9D622); Glycerol-3-phosphate acyltransferase; Cardiolipin synthase

Genes in the diagram:
Gpam, Crls1

Metabolites:
Coenzyme A; Cytidine monophosphate; Cytidine triphosphate; Dihydroxyacetone phosphate; Glycerol 3-phosphate; Hydrogen Ion; Isotridecanoyl-CoA; Lauroyl-CoA; LysoPA(12:0/0:0); NAD; NADH; PG(16:0/16:0); Phosphate; Pyrophosphate; Water

References:
PMID 3027100, PMID 3755721, PMID 3015943, PMID 1721057, PMID 16682971, PMID 16141072